One subsystem of Path2Models BMID000000141473, a genome-scale metabolic model of Shigella dysenteriae serotype 1 (strain Sd197): 6 reactions and 1 gene.
The model assigns no subsystems; reactions are grouped by the KEGG pathway of their KEGG reaction, so a group may be only a fragment of its pathway. Arrows are two-way because the pipeline did not curate directions.

1. 4-carboxymethylenebut-2-en-4-olide lactonohydrolase, EC 3.1.1.45
   H2O + trans-dienelactone <-> H(+) + maleylacetate  (intracellular)
   Genes: SDY_3913
   KEGG R06838

2. 4-Carboxymethylenebut-2-en-4-olide lactonohydrolase, EC 3.1.1.45
   H2O + 4-carboxylatomethylenebut-2-en-4-olide <-> H(+) + maleylacetate  (intracellular)
   Genes: SDY_3913
   KEGG R03893

3. 4-carboxymethylenebut-2-en-4-olide lactonohydrolase, EC 3.1.1.45
   H2O + 2,5-dichloro-trans-dienelactone <-> H(+) + 2,5-dichloro-4-oxohex-2-enedioate(2-)  (intracellular)
   Genes: SDY_3913
   KEGG R06835

4. R05511, EC 3.1.1.45
   H2O + cis-2-chloro-4-carboxylatomethylenebut-2-en-1,4-olide <-> H(+) + 2-chloromaleylacetate  (intracellular)
   Genes: SDY_3913
   KEGG R05511

5. Protoanemonin lactonohydrolase, EC 3.1.1.45
   H2O + protoanemonin <-> H(+) + cis-Acetylacrylate  (intracellular)
   Genes: SDY_3913
   KEGG R05510

6. 2,3,5-trichlorodienelactone lactonohydrolase, EC 3.1.1.45
   H2O + 2,3,5-Trichlorodienelactone <-> H(+) + 2,3,5-trichloromaleylacetic acid  (intracellular)
   Genes: SDY_3913
   KEGG R09136

Subsystem: Chlorocyclohexane and chlorobenzene degradation